Wood Ljungadhl Pathway in an organism or community that the file does not name
Subsystem of AalgeraePRA109 (maureencarey/paradigm), a genome-scale metabolic model of an organism or community that the file does not name. It holds 4 reactions.
The model file names no subsystems; reactions are grouped by the subsystem or pathway that their identifiers have in BiGG, VMH, KEGG or MetaCyc, so a group may be only a fragment of its pathway.

- CO2 + Ferredoxin (reduced form 4:2) + H+ → Ferredoxin (oxidized form 4:2) + Formate in the cytosol. Formate Dehydrogenase(Ferredoxin dependent), no gene assigned.
- Ferredoxin (oxidized form 4:2) + H+ + 5,10-Methylenetetrahydrofolate + 2 NADH → 5-Methyltetrahydrofolate + Ferredoxin (reduced form 4:2) + 2 NAD+ in the cytosol. 5,10-methylenetetrahydrofolate reductase (Ferredoxin) Electron bifurcating, no gene assigned.
- 5-Methyltetrahydrofolate + Corrinoid Iron sulfur protein → Methylcorrinoid iron sulfur protein + 5,6,7,8-Tetrahydrofolate in the cytosol. Methyltetrahydrofolate:corrinoid/iron-sulfur protein methyltransferase (MeTr), no gene assigned.
- CO2 + CoA + Ferredoxin (reduced form 4:2) + H+ + Methylcorrinoid iron sulfur protein → Acetyl-CoA + Corrinoid Iron sulfur protein + Ferredoxin (oxidized form 4:2) + H2O in the cytosol. CODH/Acetyl-CoA synthase (Wood-Ljundahl), no gene assigned.